One subsystem of iJO1366_updated (auz107/DS_Lab), a genome-scale metabolic model of Escherichia coli str. K-12 substr. MG1655: 270 reactions and 7 genes (part 2 of 2).

134. Glycerol-3-phosphate transport via diffusion (extracellular to periplasm)
   Glycerol 3-phosphate [extracellular] ⇌ Glycerol 3-phosphate [periplasm]
   Genes: phoE [b0241] or ompF [b0929] or ompN [b1377] or ompC [b2215]

135. D-glycerate transport via diffusion (extracellular to periplasm)
   (R)-Glycerate [extracellular] ⇌ (R)-Glycerate [periplasm]
   Genes: phoE [b0241] or ompF [b0929] or ompN [b1377] or ompC [b2215]

136. glycolate transport via diffusion (extracellular to periplasm)
   Glycolate [extracellular] ⇌ Glycolate [periplasm]
   Genes: phoE [b0241] or ompF [b0929] or ompN [b1377] or ompC [b2215]

137. glycerol transport via diffusion (extracellular to periplasm)
   Glycerol [extracellular] ⇌ Glycerol [periplasm]
   Genes: phoE [b0241] or ompF [b0929] or ompN [b1377] or ompC [b2215]

138. Glycine transport via diffusion (extracellular to periplasm)
   Glycine [extracellular] ⇌ Glycine [periplasm]
   Genes: phoE [b0241] or ompF [b0929] or ompN [b1377] or ompC [b2215]

139. GMP transport via diffusion (extracellular to periplasm)
   GMP [extracellular] ⇌ GMP [periplasm]
   Genes: ompN [b1377] or ompC [b2215] or phoE [b0241] or ompF [b0929]

140. guanosine transport via diffusion (extracellular to periplasm)
   Guanosine [extracellular] ⇌ Guanosine [periplasm]
   Genes: phoE [b0241] or ompF [b0929] or ompN [b1377] or ompC [b2215]

141. glutathione (ox) transport via diffusion (extracellular to periplasm)
   Oxidized glutathione [extracellular] ⇌ Oxidized glutathione [periplasm]
   Genes: phoE [b0241] or ompF [b0929] or ompN [b1377] or ompC [b2215]

142. glutathione transport via diffusion (extracellular to periplasm)
   Reduced glutathione [extracellular] ⇌ Reduced glutathione [periplasm]
   Genes: phoE [b0241] or ompF [b0929] or ompN [b1377] or ompC [b2215]

143. GTP transport via diffusion (extracellular to periplasm)
   GTP [extracellular] ⇌ GTP [periplasm]
   Genes: phoE [b0241] or ompF [b0929] or ompN [b1377] or ompC [b2215]

144. hydrogen peroxide transport via diffusion (external)
   Hydrogen peroxide [extracellular] ⇌ Hydrogen peroxide [periplasm]
   Genes: phoE [b0241] or ompF [b0929] or ompN [b1377] or ompC [b2215]

145. H2O transport via diffusion (extracellular to periplasm)
   H2O [extracellular] ⇌ H2O [periplasm]
   Genes: ompA [b0957] or ompL [b3875] or ompC [b2215] or phoE [b0241] or ompG [b1319] or ompN [b1377] or ompF [b0929] (can also be spontaneous)

146. h2s transport via diffusion (extracellular to periplasm)
   Hydrogen sulfide [extracellular] ⇌ Hydrogen sulfide [periplasm]
   Genes: phoE [b0241] or ompF [b0929] or ompN [b1377] or ompC [b2215]

147. hydrogen transport via diffusion (extracellular to periplasm)
   H2 [extracellular] ⇌ H2 [periplasm]
   Genes: phoE [b0241] or ompF [b0929] or ompN [b1377] or ompC [b2215]

148. 3-hydroxycinnamic acid transport via diffusion (extracellular to periplasm)
   3-hydroxycinnamic acid [extracellular] ⇌ 3-hydroxycinnamic acid [periplasm]
   Genes: phoE [b0241] or ompF [b0929] or ompN [b1377] or ompC [b2215]

149. mercury (Hg+2) transport via diffusion (extracellular to periplasm)
   Hg2+ [extracellular] ⇌ Hg2+ [periplasm]
   Genes: phoE [b0241] or ompF [b0929] or ompN [b1377] or ompC [b2215]

150. L-histidine transport via diffusion (extracellular to periplasm)
   L-Histidine [extracellular] ⇌ L-Histidine [periplasm]
   Genes: phoE [b0241] or ompF [b0929] or ompN [b1377] or ompC [b2215]

151. L-homoserine transport via diffusion (extracellular to periplasm)
   L-Homoserine [extracellular] ⇌ L-Homoserine [periplasm]
   Genes: phoE [b0241] or ompF [b0929] or ompN [b1377] or ompC [b2215]

152. 3-(3-hydroxyphenyl)propionate transport via diffusion (extracellular to periplasm)
   3-(3-hydroxy-phenyl)propionate [extracellular] ⇌ 3-(3-hydroxy-phenyl)propionate [periplasm]
   Genes: ompF [b0929] or ompN [b1377] or ompC [b2215] or phoE [b0241]

153. Hexanoate transport via diffusion (extracellular to periplasm)
   Hexanoate (n-C6:0) [extracellular] ⇌ Hexanoate (n-C6:0) [periplasm]
   Genes: ompC [b2215] or phoE [b0241] or ompF [b0929] or ompN [b1377]

154. Hypoxanthine transport via diffusion (extracellular to periplasm)
   Hypoxanthine [extracellular] ⇌ Hypoxanthine [periplasm]
   Genes: phoE [b0241] or ompF [b0929] or ompN [b1377] or ompC [b2215]

155. proton transport via diffusion (extracellular to periplasm)
   H+ [extracellular] ⇌ H+ [periplasm]
   Genes: ompF [b0929] or ompN [b1377] or ompC [b2215] or phoE [b0241]

156. L-idonate transport via diffusion (extracellular to periplasm)
   L-Idonate [extracellular] ⇌ L-Idonate [periplasm]
   Genes: phoE [b0241] or ompF [b0929] or ompN [b1377] or ompC [b2215]

157. L-isoleucine transport via diffusion (extracellular to periplasm)
   L-Isoleucine [extracellular] ⇌ L-Isoleucine [periplasm]
   Genes: phoE [b0241] or ompF [b0929] or ompN [b1377] or ompC [b2215]

158. IMP transport via diffusion (extracellular to periplasm)
   IMP [extracellular] ⇌ IMP [periplasm]
   Genes: phoE [b0241] or ompF [b0929] or ompN [b1377] or ompC [b2215]

159. Indole transport via diffusion (extracellular to periplasm)
   Indole [extracellular] ⇌ Indole [periplasm]
   Genes: phoE [b0241] or ompF [b0929] or ompN [b1377] or ompC [b2215]

160. inositol transport via diffusion (extracellular to periplasm)
   myo-Inositol [extracellular] ⇌ myo-Inositol [periplasm]
   Genes: phoE [b0241] or ompF [b0929] or ompN [b1377] or ompC [b2215]

161. isethionate transport via diffusion (extracellular to periplasm)
   Isethionic acid [extracellular] ⇌ Isethionic acid [periplasm]
   Genes: phoE [b0241] or ompF [b0929] or ompN [b1377] or ompC [b2215]

162. potassium transport via diffusion (extracellular to periplasm)
   potassium [extracellular] ⇌ potassium [periplasm]
   Genes: phoE [b0241] or ompF [b0929] or ompN [b1377] or ompC [b2215]

163. L-lactate transport via diffusion (extracellular to periplasm)
   L-Lactate [extracellular] ⇌ L-Lactate [periplasm]
   Genes: ompF [b0929] or ompN [b1377] or ompC [b2215] or phoE [b0241]

164. L-alanyl-D-glutamate transport via diffusion (extracellular to periplasm)
   L-alanine-D-glutamate [extracellular] ⇌ L-alanine-D-glutamate [periplasm]
   Genes: ompC [b2215] or ompN [b1377] or phoE [b0241] or ompF [b0929]

165. L-alanyl-L-glutamate transport via diffusion (extracellular to periplasm)
   L-alanine-L-glutamate [extracellular] ⇌ L-alanine-L-glutamate [periplasm]
   Genes: ompC [b2215] or ompN [b1377] or phoE [b0241] or ompF [b0929]

166. Lactose transport via diffusion (extracellular to periplasm)
   Lactose [extracellular] ⇌ Lactose [periplasm]
   Genes: phoE [b0241] or ompF [b0929] or ompN [b1377] or ompC [b2215]

167. L-leucine transport via diffusion (extracellular to periplasm)
   L-Leucine [extracellular] ⇌ L-Leucine [periplasm]
   Genes: phoE [b0241] or ompF [b0929] or ompN [b1377] or ompC [b2215]

168. lipoate transport via diffusion (extracellular to periplasm)
   Lipoate [extracellular] ⇌ Lipoate [periplasm]
   Genes: ompN [b1377] or ompC [b2215] or ompF [b0929] or phoE [b0241]

169. L-lysine transport via diffusion (extracellular to periplasm)
   L-Lysine [extracellular] ⇌ L-Lysine [periplasm]
   Genes: phoE [b0241] or ompF [b0929] or ompN [b1377] or ompC [b2215]

170. L-Lyxose transport via diffusion (extracellular to periplasm)
   L-Lyxose [extracellular] ⇌ L-Lyxose [periplasm]
   Genes: phoE [b0241] or ompF [b0929] or ompN [b1377] or ompC [b2215]

171. D-Malate transport via diffusion (extracellular to periplasm)
   D-Malate [extracellular] ⇌ D-Malate [periplasm]
   Genes: ompC [b2215] or ompN [b1377] or phoE [b0241] or ompF [b0929]

172. Malate transport via diffusion (extracellular to periplasm)
   L-Malate [extracellular] ⇌ L-Malate [periplasm]
   Genes: phoE [b0241] or ompF [b0929] or ompN [b1377] or ompC [b2215]

173. Mannose 6-phosphate transport via diffusion (extracellular to periplasm)
   D-Mannose 6-phosphate [extracellular] ⇌ D-Mannose 6-phosphate [periplasm]
   Genes: phoE [b0241] or ompF [b0929] or ompN [b1377] or ompC [b2215]

174. 2-O-alpha-mannosyl-D-glycerate transport via diffusion (extracellular to periplasm)
   2(alpha-D-Mannosyl)-D-glycerate [extracellular] ⇌ 2(alpha-D-Mannosyl)-D-glycerate [periplasm]
   Genes: phoE [b0241] or ompF [b0929] or ompN [b1377] or ompC [b2215]

175. D-mannose transport via diffusion (extracellular to periplasm)
   D-Mannose [extracellular] ⇌ D-Mannose [periplasm]
   Genes: phoE [b0241] or ompF [b0929] or ompN [b1377] or ompC [b2215]

176. melibiose transport via diffusion (extracellular to periplasm)
   Melibiose [extracellular] ⇌ Melibiose [periplasm]
   Genes: phoE [b0241] or ompF [b0929] or ompN [b1377] or ompC [b2215]

177. Methanol transport via diffusion (extracellular to periplasm)
   Methanol [extracellular] ⇌ Methanol [periplasm]
   Genes: ompN [b1377] or ompF [b0929] or ompC [b2215] or phoE [b0241]

178. D-methionine transport via diffusion (extracellular to periplasm)
   D-Methionine [extracellular] ⇌ D-Methionine [periplasm]
   Genes: phoE [b0241] or ompF [b0929] or ompN [b1377] or ompC [b2215]

179. L-methionine S-oxide diffusion (extracellular)
   L-Methionine Sulfoxide [extracellular] ⇌ L-Methionine Sulfoxide [periplasm]
   Genes: phoE [b0241] or ompF [b0929] or ompN [b1377] or ompC [b2215]

180. L-methionine R-oxide diffusion (extracellular)
   L-methionine-R-sulfoxide [extracellular] ⇌ L-methionine-R-sulfoxide [periplasm]
   Genes: phoE [b0241] or ompF [b0929] or ompN [b1377] or ompC [b2215]

181. L-methionine transport via diffusion (extracellular to periplasm)
   L-Methionine [extracellular] ⇌ L-Methionine [periplasm]
   Genes: phoE [b0241] or ompF [b0929] or ompN [b1377] or ompC [b2215]

182. magnesium (Mg+2) transport via diffusion (extracellular to periplasm)
   magnesium [extracellular] ⇌ magnesium [periplasm]
   Genes: phoE [b0241] or ompF [b0929] or ompN [b1377] or ompC [b2215]

183. Minocycline transport via diffusion (extracellular to periplasm)
   minocycline [extracellular] ⇌ minocycline [periplasm]
   Genes: ompN [b1377] or ompC [b2215] or ompF [b0929] or phoE [b0241]

184. S-methyl-L-methionine transport via diffusion (extracellular to periplasm)
   S-Methyl-L-methionine [extracellular] ⇌ S-Methyl-L-methionine [periplasm]
   Genes: phoE [b0241] or ompF [b0929] or ompN [b1377] or ompC [b2215]

185. mannitol transport via diffusion (extracellular to periplasm)
   D-Mannitol [extracellular] ⇌ D-Mannitol [periplasm]
   Genes: phoE [b0241] or ompF [b0929] or ompN [b1377] or ompC [b2215]

186. Manganese (Mn+2) transport via diffusion (extracellular to periplasm)
   Mn2+ [extracellular] ⇌ Mn2+ [periplasm]
   Genes: phoE [b0241] or ompF [b0929] or ompN [b1377] or ompC [b2215]

187. molybdate transport via diffusion (extracellular to periplasm)
   Molybdate [extracellular] ⇌ Molybdate [periplasm]
   Genes: phoE [b0241] or ompF [b0929] or ompN [b1377] or ompC [b2215]

188. methanesulfonate transport via diffusion (extracellular to periplasm)
   methanesulfonate [extracellular] ⇌ methanesulfonate [periplasm]
   Genes: phoE [b0241] or ompF [b0929] or ompN [b1377] or ompC [b2215]

189. nitrious oxide transport via diffusion (extracellular to periplasm)
   Nitrous oxide [extracellular] ⇌ Nitrous oxide [periplasm]
   Genes: phoE [b0241] or ompF [b0929] or ompN [b1377] or ompC [b2215]

190. Nicotinic acid transport via diffusion (extracellular to periplasm)
   Nicotinate [extracellular] ⇌ Nicotinate [periplasm]
   Genes: phoE [b0241] or ompF [b0929] or ompN [b1377] or ompC [b2215]

191. sodium transport via diffusion (extracellular to periplasm)
   Sodium [extracellular] ⇌ Sodium [periplasm]
   Genes: phoE [b0241] or ompF [b0929] or ompN [b1377] or ompC [b2215]

192. ammonia transport via diffusion (extracellular to periplasm)
   Ammonium [extracellular] ⇌ Ammonium [periplasm]
   Genes: phoE [b0241] or ompF [b0929] or ompN [b1377] or ompC [b2215]

193. nickel transport via diffusion (extracellular to periplasm)
   nickel [extracellular] ⇌ nickel [periplasm]
   Genes: phoE [b0241] or ompF [b0929] or ompN [b1377] or ompC [b2215]

194. NMN transport via diffusion (extracellular to periplasm)
   NMN [extracellular] ⇌ NMN [periplasm]
   Genes: phoE [b0241] or ompF [b0929] or ompN [b1377] or ompC [b2215]

195. nitrite transport via diffusion (extracellular to periplasm)
   Nitrite [extracellular] ⇌ Nitrite [periplasm]
   Genes: phoE [b0241] or ompF [b0929] or ompN [b1377] or ompC [b2215]

196. nitrate transport via diffusion (extracellular to periplasm)
   Nitrate [extracellular] ⇌ Nitrate [periplasm]
   Genes: ompN [b1377] or phoE [b0241] or ompF [b0929] or ompC [b2215]

197. nitric oxide transport via diffusion (extracellular to periplasm)
   Nitric oxide [extracellular] ⇌ Nitric oxide [periplasm]
   Genes: phoE [b0241] or ompF [b0929] or ompN [b1377] or ompC [b2215]

198. superoxide anion transport via diffusion (extracellular to periplasm)
   Superoxide anion [extracellular] ⇌ Superoxide anion [periplasm]
   Genes: ompN [b1377] or ompC [b2215] or phoE [b0241] or ompF [b0929]

199. oxygen transport via diffusion (extracellular to periplasm)
   O2 [extracellular] ⇌ O2 [periplasm]
   Genes: phoE [b0241] or ompF [b0929] or ompN [b1377] or ompC [b2215]

200. Octanoate transport via diffusion (extracellular to periplasm)
   octanoate (n-C8:0) [extracellular] ⇌ octanoate (n-C8:0) [periplasm]
   Genes: phoE [b0241] or ompF [b0929] or ompN [b1377] or ompC [b2215]

201. ornithine transport via diffusion (extracellular to periplasm)
   Ornithine [extracellular] ⇌ Ornithine [periplasm]
   Genes: phoE [b0241] or ompF [b0929] or ompN [b1377] or ompC [b2215]

202. Orotate transport via diffusion (extracellular to periplasm)
   Orotate [extracellular] ⇌ Orotate [periplasm]
   Genes: ompC [b2215] or ompN [b1377] or ompF [b0929] or phoE [b0241]

203. phenethylacetaldehyde transport via diffusion (extracellular to periplasm)
   Phenylacetaldehyde [extracellular] ⇌ Phenylacetaldehyde [periplasm]
   Genes: phoE [b0241] or ompF [b0929] or ompN [b1377] or ompC [b2215]

204. phenethylamine transport via diffusion (extracellular to periplasm)
   Phenethylamine [extracellular] ⇌ Phenethylamine [periplasm]
   Genes: phoE [b0241] or ompF [b0929] or ompN [b1377] or ompC [b2215]

205. L-phenylalanine transport via diffusion (extracellular to periplasm)
   L-Phenylalanine [extracellular] ⇌ L-Phenylalanine [periplasm]
   Genes: phoE [b0241] or ompF [b0929] or ompN [b1377] or ompC [b2215]

206. phosphate transport via diffusion (extracellular to periplasm)
   Phosphate [extracellular] ⇌ Phosphate [periplasm]
   Genes: phoE [b0241] or ompF [b0929] or ompN [b1377] or ompC [b2215]

207. Pantothenate transport via diffusion (extracellular to periplasm)
   (R)-Pantothenate [extracellular] ⇌ (R)-Pantothenate [periplasm]
   Genes: phoE [b0241] or ompF [b0929] or ompN [b1377] or ompC [b2215]

208. propanal transport via diffusion (extracellular to periplasm)
   Propanal [extracellular] ⇌ Propanal [periplasm]
   Genes: phoE [b0241] or ompF [b0929] or ompN [b1377] or ompC [b2215]

209. propionate transport via diffusion
   Propionate (n-C3:0) [extracellular] ⇌ Propionate (n-C3:0) [periplasm]
   Genes: ompN [b1377] or ompF [b0929] or ompC [b2215] or phoE [b0241]

210. 3-phenylpropionate transport via diffusion (extracellular to periplasm)
   Phenylpropanoate [extracellular] ⇌ Phenylpropanoate [periplasm]
   Genes: phoE [b0241] or ompF [b0929] or ompN [b1377] or ompC [b2215]

211. Phosphonate transport via diffusion (extracellular to periplasm)
   Phosphonate [extracellular] ⇌ Phosphonate [periplasm]
   Genes: phoE [b0241] or ompF [b0929] or ompN [b1377] or ompC [b2215]

212. L-Prolinylglycine transport via diffusion (extracellular to periplasm)
   L-Prolinylglycine [extracellular] ⇌ L-Prolinylglycine [periplasm]
   Genes: phoE [b0241] or ompF [b0929] or ompN [b1377] or ompC [b2215]

213. L-proline transport via diffusion (extracellular to periplasm)
   L-Proline [extracellular] ⇌ L-Proline [periplasm]
   Genes: ompN [b1377] or ompC [b2215] or phoE [b0241] or ompF [b0929]

214. psicoselysine transporter via diffusion (extracellular)
   psicoselysine [extracellular] ⇌ psicoselysine [periplasm]
   Genes: ompC [b2215] or ompN [b1377] or phoE [b0241] or ompF [b0929]

215. phospho-L-serine transport via diffusion (extracellular to periplasm)
   O-Phospho-L-serine [extracellular] ⇌ O-Phospho-L-serine [periplasm]
   Genes: phoE [b0241] or ompF [b0929] or ompN [b1377] or ompC [b2215]

216. putrescine transport via diffusion (extracellular to periplasm)
   Putrescine [extracellular] ⇌ Putrescine [periplasm]
   Genes: phoE [b0241] or ompF [b0929] or ompN [b1377] or ompC [b2215]

217. pyridoxamine transport via diffusion (extracellular)
   Pyridoxamine [extracellular] ⇌ Pyridoxamine [periplasm]
   Genes: ompC [b2215] or ompF [b0929] or ompN [b1377] or phoE [b0241]

218. pyridoxine transport via diffusion (extracellular)
   Pyridoxine [extracellular] ⇌ Pyridoxine [periplasm]
   Genes: ompC [b2215] or ompF [b0929] or ompN [b1377] or phoE [b0241]

219. pyridoxal transport via diffusion (extracellular)
   Pyridoxal [extracellular] ⇌ Pyridoxal [periplasm]
   Genes: ompC [b2215] or ompF [b0929] or ompN [b1377] or phoE [b0241]

220. pyruvate transport via diffusion (extracellular to periplasm)
   Pyruvate [extracellular] ⇌ Pyruvate [periplasm]
   Genes: phoE [b0241] or ompF [b0929] or ompN [b1377] or ompC [b2215]

221. Quinate transport via diffusion (extracellular to periplasm)
   Quinate [extracellular] ⇌ Quinate [periplasm]
   Genes: ompC [b2215] or ompN [b1377] or phoE [b0241] or ompF [b0929]

222. Ribose 5-phosphate transport via diffusion (extracellular to periplasm)
   alpha-D-Ribose 5-phosphate [extracellular] ⇌ alpha-D-Ribose 5-phosphate [periplasm]
   Genes: phoE [b0241] or ompF [b0929] or ompN [b1377] or ompC [b2215]

223. ribose transport via diffusion (extracellular to periplasm)
   D-Ribose [extracellular] ⇌ D-Ribose [periplasm]
   Genes: phoE [b0241] or ompF [b0929] or ompN [b1377] or ompC [b2215]

224. L-rhamnose transport via diffusion (extracellular to periplasm)
   L-Rhamnose [extracellular] ⇌ L-Rhamnose [periplasm]
   Genes: ompC [b2215] or phoE [b0241] or ompF [b0929] or ompN [b1377]

225. D-sorbitol transport via diffusion (extracellular to periplasm)
   D-Sorbitol [extracellular] ⇌ D-Sorbitol [periplasm]
   Genes: phoE [b0241] or ompF [b0929] or ompN [b1377] or ompC [b2215]

226. selenate transport via diffusion (extracellular to periplasm)
   Selenate [extracellular] ⇌ Selenate [periplasm]
   Genes: ompN [b1377] or ompF [b0929] or ompC [b2215] or phoE [b0241]

227. L-serine transport via diffusion (extracellular to periplasm)
   L-Serine [extracellular] ⇌ L-Serine [periplasm]
   Genes: phoE [b0241] or ompF [b0929] or ompN [b1377] or ompC [b2215]

228. shikimate transport via diffusion (extracellular to periplasm)
   Shikimate [extracellular] ⇌ Shikimate [periplasm]
   Genes: phoE [b0241] or ompF [b0929] or ompN [b1377] or ompC [b2215]

229. selenite transport via diffusion (extracellular to periplasm)
   selenite [extracellular] ⇌ selenite [periplasm]
   Genes: ompN [b1377] or ompF [b0929] or ompC [b2215] or phoE [b0241]

230. SO2 transport via diffusion (extracellular to periplasm)
   sulfur dioxide [extracellular] ⇌ sulfur dioxide [periplasm]
   Genes: phoE [b0241] or ompF [b0929] or ompN [b1377] or ompC [b2215]

231. sulfite transport via diffusion (extracellular to periplasm)
   Sulfite [extracellular] ⇌ Sulfite [periplasm]
   Genes: phoE [b0241] or ompF [b0929] or ompN [b1377] or ompC [b2215]

232. sulfate transport via diffusion (extracellular to periplasm)
   Sulfate [extracellular] ⇌ Sulfate [periplasm]
   Genes: phoE [b0241] or ompF [b0929] or ompN [b1377] or ompC [b2215]

233. spermidine transport via diffusion (extracellular to periplasm)
   Spermidine [extracellular] ⇌ Spermidine [periplasm]
   Genes: phoE [b0241] or ompF [b0929] or ompN [b1377] or ompC [b2215]

234. succinate transport via diffusion (extracellular to periplasm)
   Succinate [extracellular] ⇌ Succinate [periplasm]
   Genes: phoE [b0241] or ompF [b0929] or ompN [b1377] or ompC [b2215]

235. sucrose transport transport via diffusion (extracellular to periplasm)
   Sucrose [extracellular] ⇌ Sucrose [periplasm]
   Genes: phoE [b0241] or ompF [b0929] or ompN [b1377] or ompC [b2215]

236. sulfoaceate transport via diffusion (extracellular to periplasm)
   sulfoacetate [extracellular] ⇌ sulfoacetate [periplasm]
   Genes: ompN [b1377] or ompC [b2215] or phoE [b0241] or ompF [b0929]

237. D-tartrate transport via diffusion (extracellular to periplasm)
   D-tartrate [extracellular] ⇌ D-tartrate [periplasm]
   Genes: ompN [b1377] or ompC [b2215] or phoE [b0241] or ompF [b0929]

238. Tartrate transport via diffusion (extracellular to periplasm)
   L-tartrate [extracellular] ⇌ L-tartrate [periplasm]
   Genes: phoE [b0241] or ompF [b0929] or ompN [b1377] or ompC [b2215]

239. taurine transport via diffusion (extracellular to periplasm)
   Taurine [extracellular] ⇌ Taurine [periplasm]
   Genes: phoE [b0241] or ompF [b0929] or ompN [b1377] or ompC [b2215]

240. Thiocyanate transport via diffusion (extracellular to periplasm)
   Thiocyanate [extracellular] ⇌ Thiocyanate [periplasm]
   Genes: phoE [b0241] or ompF [b0929] or ompN [b1377] or ompC [b2215]

241. thymidine transport via diffusion (extracellular to periplasm)
   Thymidine [extracellular] ⇌ Thymidine [periplasm]
   Genes: phoE [b0241] or ompF [b0929] or ompN [b1377] or ompC [b2215]

242. Thiamine transport via diffusion (extracellular to periplasm)
   Thiamin [extracellular] ⇌ Thiamin [periplasm]
   Genes: phoE [b0241] or ompF [b0929] or ompN [b1377] or ompC [b2215]

243. phospho-L-threonine transport via diffusion (extracellular to periplasm)
   L-Threonine O-3-phosphate [extracellular] ⇌ L-Threonine O-3-phosphate [periplasm]
   Genes: phoE [b0241] or ompF [b0929] or ompN [b1377] or ompC [b2215]

244. L-threonine transport via diffusion (extracellular to periplasm)
   L-Threonine [extracellular] ⇌ L-Threonine [periplasm]
   Genes: phoE [b0241] or ompF [b0929] or ompN [b1377] or ompC [b2215]

245. thymine transport via diffusion (extracellular to periplasm)
   Thymine [extracellular] ⇌ Thymine [periplasm]
   Genes: ompF [b0929] or ompN [b1377] or ompC [b2215] or phoE [b0241]

246. Trimethylamine N-oxide transport via diffusion (extracellular to periplasm)
   Trimethylamine N-oxide [extracellular] ⇌ Trimethylamine N-oxide [periplasm]
   Genes: phoE [b0241] or ompF [b0929] or ompN [b1377] or ompC [b2215]

247. Trimethylamine transport via diffusion (extracellular to periplasm)
   trimethylamine [extracellular] ⇌ trimethylamine [periplasm]
   Genes: phoE [b0241] or ompF [b0929] or ompN [b1377] or ompC [b2215]

248. trehalose transport via diffusion (extracellular to periplasm)
   Trehalose [extracellular] ⇌ Trehalose [periplasm]
   Genes: phoE [b0241] or ompF [b0929] or ompN [b1377] or ompC [b2215]

249. L-tryptophan transport via diffusion (extracellular to periplasm)
   L-Tryptophan [extracellular] ⇌ L-Tryptophan [periplasm]
   Genes: phoE [b0241] or ompF [b0929] or ompN [b1377] or ompC [b2215]

250. thiosulfate transport via diffusion (extracellular to periplasm)
   Thiosulfate [extracellular] ⇌ Thiosulfate [periplasm]
   Genes: phoE [b0241] or ompF [b0929] or ompN [b1377] or ompC [b2215]

251. Tetracycline transport via diffusion (extracellular to periplasm)
   tetracycline [extracellular] ⇌ tetracycline [periplasm]
   Genes: ompN [b1377] or ompC [b2215] or ompF [b0929] or phoE [b0241]

252. tungstate transport via diffusion (extracellular to periplasm)
   tungstate [extracellular] ⇌ tungstate [periplasm]
   Genes: ompC [b2215] or ompN [b1377] or phoE [b0241] or ompF [b0929]

253. tyramine transport via diffusion (extracellular to periplasm)
   Tyramine [extracellular] ⇌ Tyramine [periplasm]
   Genes: phoE [b0241] or ompF [b0929] or ompN [b1377] or ompC [b2215]

254. phopho-L-tyrosine transport via diffusion (extracellular to periplasm)
   Phosphotyrosine [extracellular] ⇌ Phosphotyrosine [periplasm]
   Genes: ompC [b2215] or phoE [b0241] or ompF [b0929] or ompN [b1377]

255. L-tyrosine transport via diffusion (extracellular to periplasm)
   L-Tyrosine [extracellular] ⇌ L-Tyrosine [periplasm]
   Genes: phoE [b0241] or ompF [b0929] or ompN [b1377] or ompC [b2215]

256. UDP-N-acetyl-D-glucosamine transport via diffusion (extracellular to periplasm)
   UDP-N-acetyl-D-glucosamine [extracellular] ⇌ UDP-N-acetyl-D-glucosamine [periplasm]
   Genes: phoE [b0241] or ompF [b0929] or ompN [b1377] or ompC [b2215]

257. UDP-N-acetyl-D-galactosamine transport via diffusion (extracellular to periplasm)
   UDP-N-acetyl-D-galactosamine [extracellular] ⇌ UDP-N-acetyl-D-galactosamine [periplasm]
   Genes: phoE [b0241] or ompF [b0929] or ompN [b1377] or ompC [b2215]

258. UDPgalactose transport via diffusion (extracellular to periplasm)
   UDPgalactose [extracellular] ⇌ UDPgalactose [periplasm]
   Genes: phoE [b0241] or ompF [b0929] or ompN [b1377] or ompC [b2215]

259. UDP-D-glucuronate transport via diffusion (extracellular to periplasm)
   UDP-D-glucuronate [extracellular] ⇌ UDP-D-glucuronate [periplasm]
   Genes: phoE [b0241] or ompF [b0929] or ompN [b1377] or ompC [b2215]

260. UDPglucose transport via diffusion (extracellular to periplasm)
   UDPglucose [extracellular] ⇌ UDPglucose [periplasm]
   Genes: phoE [b0241] or ompF [b0929] or ompN [b1377] or ompC [b2215]

261. UMP transport via diffusion (extracellular to periplasm)
   UMP [extracellular] ⇌ UMP [periplasm]
   Genes: ompF [b0929] or ompN [b1377] or ompC [b2215] or phoE [b0241]

262. uracil transport via diffusion (extracellular to periplasm)
   Uracil [extracellular] ⇌ Uracil [periplasm]
   Genes: phoE [b0241] or ompF [b0929] or ompN [b1377] or ompC [b2215]

263. Urea transport via diffusion (extracellular to periplasm)
   Urea [extracellular] ⇌ Urea [periplasm]
   Genes: phoE [b0241] or ompF [b0929] or ompN [b1377] or ompC [b2215]

264. L-valine transport via diffusion (extracellular to periplasm)
   L-Valine [extracellular] ⇌ L-Valine [periplasm]
   Genes: phoE [b0241] or ompF [b0929] or ompN [b1377] or ompC [b2215]

265. xanthine transport via diffusion (extracellular to periplasm)
   Xanthine [extracellular] ⇌ Xanthine [periplasm]
   Genes: phoE [b0241] or ompF [b0929] or ompN [b1377] or ompC [b2215]

266. XMP transport via diffusion (extracellular to periplasm)
   Xanthosine 5'-phosphate [extracellular] ⇌ Xanthosine 5'-phosphate [periplasm]
   Genes: phoE [b0241] or ompF [b0929] or ompN [b1377] or ompC [b2215]

267. xanthosine transport via diffusion (extracellular to periplasm)
   Xanthosine [extracellular] ⇌ Xanthosine [periplasm]
   Genes: phoE [b0241] or ompF [b0929] or ompN [b1377] or ompC [b2215]

268. L-xylulose transport via diffusion (extracellular to periplasm)
   L-Xylulose [extracellular] ⇌ L-Xylulose [periplasm]
   Genes: phoE [b0241] or ompF [b0929] or ompN [b1377] or ompC [b2215]

269. D-xylose transport via diffusion (extracellular to periplasm)
   D-Xylose [extracellular] ⇌ D-Xylose [periplasm]
   Genes: phoE [b0241] or ompF [b0929] or ompN [b1377] or ompC [b2215]

270. zinc (Zn+2) transport via diffusion (extracellular to periplasm)
   Zinc [extracellular] ⇌ Zinc [periplasm]
   Genes: phoE [b0241] or ompF [b0929] or ompN [b1377] or ompC [b2215]

Subsystem: Transport, Outer Membrane Porin